NAD phosphorylation and transhydrogenation in an organism or community that the file does not name
Subsystem of ecoli_k12 (kshitijtandon/fisabio-gapseq-workshop), a genome-scale metabolic model of an organism or community that the file does not name. It holds 8 reactions and 3 genes.

reaction | equation | compartment | EC | gene rule | PMID
ATP:NAD+ 2'-phosphotransferase | ATP + NAD -> H+ + ADP + NADP | cytosol | 2.7.1.23 | NP_417105.1 | -
NAD(P) transhydrogenase (periplasm) | NADH [cytosol] + NADP [cytosol] + 2 H+ [extracellular space] -> 2 H+ [cytosol] + NAD [cytosol] + NADPH [cytosol] | several | 7.1.1.1, 1.6.1.5 | NP_416119.1 and NP_416120.1 | -
NAD kinase (GTP) | NAD + GTP -> H+ + NADP + GDP | cytosol | 2.7.1.23 | NP_417105.1 | -
NAD kinase (dATP) | NAD + dATP -> H+ + NADP + dADP | cytosol | 2.7.1.23 | NP_417105.1 | -
NAD kinase (dGTP) | NAD + dGTP -> H+ + NADP + dGDP | cytosol | 2.7.1.23 | NP_417105.1 | -
NAD kinase (dCTP) | NAD + dCTP -> H+ + NADP + dCDP | cytosol | 2.7.1.23 | NP_417105.1 | -
NAD kinase (dTTP) | NAD + TTP -> H+ + NADP + dTDP | cytosol | 2.7.1.23 | NP_417105.1 | -
TRANS-RXN0-277.cp | NADH [cytosol] + NADP [cytosol] + H+ [extracellular space] -> H+ [cytosol] + NAD [cytosol] + NADPH [cytosol] | several | 7.1.1.1, 1.6.1.5 | NP_416119.1 and NP_416120.1 | -